Biosynthesis of amino acids - Colletotrichum higginsianum
KEGG pathway chig01230
Organism: Colletotrichum higginsianum (Eukaryotes > Fungi > Ascomycetes > Sordariomycetes)
Genes are placed on KEGG's reference pathway by orthology. The organism may not use every step.
Only part of this genome's gene assignments is listed here.
Class: Pathway map

This map presents a modular architecture of the biosynthesis pathways of twenty amino acids, which may be viewed as consisting of the core part and its extensions. The core part is the KEGG module for conversion of three-carbon compounds from glyceraldehyde-3P to pyruvate, together with the pathways around serine and glycine. This KEGG module is the most conserved one in the KEGG MODULE database and is found in almost all the completely sequenced genomes. The extensions are the pathways containing the reaction modules RM001, RM033, RM032, and RM002 for biosynthesis of branched-chain amino acids (left) and basic amino acids (bottom), and the pathways for biosynthesis of histidine and aromatic amino acids (top right). It is interesting to note that the so-called essential amino acids that cannot be synthesized in human and other organisms generally appear in these extensions. Furthermore, the bottom extension of basic amino acids appears to be most divergent containing multiple pathways for lysine biosynthesis and multiple gene sets for arginine biosynthesis.

## Valine/isoleucine biosynthesis, pyruvate => valine / 2-oxobutanoate => isoleucine (module M00019, complete in this genome)
1. Pyruvate => (S)-2-Acetolactate. (S)-2-Acetolactate + CO2 <=> 2 Pyruvate (R00226, EC 2.2.1.6). Catalysed by acetolactate synthase I/II/III large subunit: CH63R_11471; acetolactate synthase I/III small subunit: CH63R_10105.
2. (S)-2-Acetolactate <=> 3-Hydroxy-3-methyl-2-oxobutanoic acid (R05071, EC 1.1.1.86). Catalysed by ketol-acid reductoisomerase: CH63R_09270.
3. 3-Hydroxy-3-methyl-2-oxobutanoic acid => (R)-2,3-Dihydroxy-3-methylbutanoate. (R)-2,3-Dihydroxy-3-methylbutanoate + NADP+ <=> 3-Hydroxy-3-methyl-2-oxobutanoic acid + NADPH + H+ (R04440, EC 1.1.1.86). Catalysed by ketol-acid reductoisomerase: CH63R_09270.
* Alternative to steps 2-3: (S)-2-Acetolactate => (R)-2,3-Dihydroxy-3-methylbutanoate. (R)-2,3-Dihydroxy-3-methylbutanoate + NADP+ <=> (S)-2-Acetolactate + NADPH + H+ (R04439, EC 1.1.1.86). Catalysed by ketol-acid reductoisomerase: CH63R_09270.
4. (R)-2,3-Dihydroxy-3-methylbutanoate => 3-Methyl-2-oxobutanoic acid. (R)-2,3-Dihydroxy-3-methylbutanoate <=> 3-Methyl-2-oxobutanoic acid + H2O (R04441, EC 4.2.1.9). Catalysed by dihydroxy-acid dehydratase: CH63R_01836, CH63R_13103.
5. 3-Methyl-2-oxobutanoic acid <=> L-Valine. L-Valine + 2-Oxoglutarate <=> 3-Methyl-2-oxobutanoic acid + L-Glutamate (R01214, EC 2.6.1.42). Catalysed by branched-chain amino acid aminotransferase: CH63R_08074, CH63R_08517, CH63R_09531, CH63R_09767, CH63R_11132, CH63R_14083.
6. New starting compound: 2-Oxobutanoate => (S)-2-Aceto-2-hydroxybutanoate. Pyruvate + 2-Oxobutanoate <=> (S)-2-Aceto-2-hydroxybutanoate + CO2 (R08648, EC 2.2.1.6). Catalysed by acetolactate synthase I/II/III large subunit: CH63R_11471; acetolactate synthase I/III small subunit: CH63R_10105.
7. (S)-2-Aceto-2-hydroxybutanoate <=> (R)-3-Hydroxy-3-methyl-2-oxopentanoate (R05069, EC 1.1.1.86). Catalysed by ketol-acid reductoisomerase: CH63R_09270.
8. (R)-3-Hydroxy-3-methyl-2-oxopentanoate => (R)-2,3-Dihydroxy-3-methylpentanoate. (R)-2,3-Dihydroxy-3-methylpentanoate + NADP+ <=> (R)-3-Hydroxy-3-methyl-2-oxopentanoate + NADPH + H+ (R05068, EC 1.1.1.86). Catalysed by ketol-acid reductoisomerase: CH63R_09270.
9. (R)-2,3-Dihydroxy-3-methylpentanoate => (S)-3-Methyl-2-oxopentanoic acid. (R)-2,3-Dihydroxy-3-methylpentanoate <=> (S)-3-Methyl-2-oxopentanoic acid + H2O (R05070, EC 4.2.1.9). Catalysed by dihydroxy-acid dehydratase: CH63R_01836, CH63R_13103.
10. (S)-3-Methyl-2-oxopentanoic acid <=> L-Isoleucine. L-Isoleucine + 2-Oxoglutarate <=> (S)-3-Methyl-2-oxopentanoic acid + L-Glutamate (R02199, EC 2.6.1.42). Catalysed by branched-chain amino acid aminotransferase: CH63R_08074, CH63R_08517, CH63R_09531, CH63R_09767, CH63R_11132, CH63R_14083.

## Methionine biosynthesis, aspartate => homoserine => methionine (module M00017, complete in this genome)
1. L-Aspartate => 4-Phospho-L-aspartate. ATP + L-Aspartate <=> ADP + 4-Phospho-L-aspartate (R00480, EC 2.7.2.4). Catalysed by aspartate kinase: CH63R_04413, CH63R_06579.
2. 4-Phospho-L-aspartate => L-Aspartate 4-semialdehyde. L-Aspartate 4-semialdehyde + Orthophosphate + NADP+ <=> 4-Phospho-L-aspartate + NADPH + H+ (R02291, EC 1.2.1.11). Catalysed by aspartate-semialdehyde dehydrogenase: CH63R_09977.
3. L-Aspartate 4-semialdehyde => L-Homoserine. L-Homoserine + NAD+ <=> L-Aspartate 4-semialdehyde + NADH + H+ (R01773, EC 1.1.1.3). Catalysed by homoserine dehydrogenase: CH63R_14163. Alternatively: L-Homoserine + NADP+ <=> L-Aspartate 4-semialdehyde + NADPH + H+ (R01775, EC 1.1.1.3). Catalysed by homoserine dehydrogenase: CH63R_14163.
4. L-Homoserine => O-Succinyl-L-homoserine. Succinyl-CoA + L-Homoserine <=> CoA + O-Succinyl-L-homoserine (R01777, EC 2.3.1.46). Catalysed by homoserine O-acetyltransferase/O-succinyltransferase: CH63R_06580, CH63R_07899.
5. O-Succinyl-L-homoserine => L-Cystathionine. O-Succinyl-L-homoserine + L-Cysteine <=> L-Cystathionine + Succinate (R03260, EC 2.5.1.48). Catalysed by cystathionine gamma-synthase: CH63R_00764, CH63R_11888.
6. From the product of step 3: L-Homoserine => O-Phospho-L-homoserine. ATP + L-Homoserine <=> ADP + O-Phospho-L-homoserine (R01771, EC 2.7.1.39). Catalysed by homoserine kinase: CH63R_08524.
7. O-Phospho-L-homoserine => L-Cystathionine. Reaction R13363.
8. L-Cystathionine => L-Homocysteine. L-Cystathionine + H2O <=> L-Homocysteine + Ammonia + Pyruvate (R01286, EC 4.4.1.13). Catalysed by cysteine-S-conjugate beta-lyase: CH63R_04520.
9. L-Homocysteine => L-Methionine. 5-Methyltetrahydropteroyltri-L-glutamate + L-Homocysteine <=> Tetrahydropteroyltri-L-glutamate + L-Methionine (R04405, EC 2.1.1.14). Catalysed by 5-methyltetrahydropteroyltriglutamate--homocysteine methyltransferase: CH63R_00907.

## Histidine biosynthesis, PRPP => histidine (module M00026, complete in this genome)
1. 5-Phospho-alpha-D-ribose 1-diphosphate => 1-(5-Phospho-D-ribosyl)-ATP. 1-(5-Phospho-D-ribosyl)-ATP + Diphosphate <=> ATP + 5-Phospho-alpha-D-ribose 1-diphosphate (R01071, EC 2.4.2.17). Catalysed by ATP phosphoribosyltransferase: CH63R_01032.
2. 1-(5-Phospho-D-ribosyl)-ATP => Phosphoribosyl-AMP. 1-(5-Phospho-D-ribosyl)-ATP + H2O <=> Phosphoribosyl-AMP + Diphosphate (R04035, EC 3.6.1.31). Catalysed by phosphoribosyl-ATP pyrophosphohydrolase / phosphoribosyl-AMP cyclohydrolase / histidinol dehydrogenase: CH63R_05802.
3. Phosphoribosyl-AMP => 5-(5-Phospho-D-ribosylaminoformimino)-1-(5-phosphoribosyl)-imidazole-4-carboxamide. Phosphoribosyl-AMP + H2O <=> 5-(5-Phospho-D-ribosylaminoformimino)-1-(5-phosphoribosyl)-imidazole-4-carboxamide (R04037, EC 3.5.4.19). Catalysed by phosphoribosyl-ATP pyrophosphohydrolase / phosphoribosyl-AMP cyclohydrolase / histidinol dehydrogenase: CH63R_05802.
4. 5-(5-Phospho-D-ribosylaminoformimino)-1-(5-phosphoribosyl)-imidazole-4-carboxamide <=> N-(5'-Phospho-D-1'-ribulosylformimino)-5-amino-1-(5''-phospho-D-ribosyl)-4-imidazolecarboxamide (R04640, EC 5.3.1.16). Catalysed by phosphoribosylformimino-5-aminoimidazole carboxamide ribotide isomerase: CH63R_02935.
5. N-(5'-Phospho-D-1'-ribulosylformimino)-5-amino-1-(5''-phospho-D-ribosyl)-4-imidazolecarboxamide => D-erythro-1-(Imidazol-4-yl)glycerol 3-phosphate. N-(5'-Phospho-D-1'-ribulosylformimino)-5-amino-1-(5''-phospho-D-ribosyl)-4-imidazolecarboxamide + L-Glutamine <=> D-erythro-1-(Imidazol-4-yl)glycerol 3-phosphate + 1-(5'-Phosphoribosyl)-5-amino-4-imidazolecarboxamide + L-Glutamate (R04558, EC 4.3.2.10). Catalysed by imidazole glycerol-phosphate synthase: CH63R_09199.
6. D-erythro-1-(Imidazol-4-yl)glycerol 3-phosphate => 3-(Imidazol-4-yl)-2-oxopropyl phosphate. D-erythro-1-(Imidazol-4-yl)glycerol 3-phosphate <=> 3-(Imidazol-4-yl)-2-oxopropyl phosphate + H2O (R03457, EC 4.2.1.19). Catalysed by imidazoleglycerol-phosphate dehydratase: CH63R_04277.
7. 3-(Imidazol-4-yl)-2-oxopropyl phosphate => L-Histidinol phosphate. L-Histidinol phosphate + 2-Oxoglutarate <=> 3-(Imidazol-4-yl)-2-oxopropyl phosphate + L-Glutamate (R03243, EC 2.6.1.9). Catalysed by histidinol-phosphate aminotransferase: CH63R_07816.
8. L-Histidinol phosphate => L-Histidinol. L-Histidinol phosphate + H2O <=> L-Histidinol + Orthophosphate (R03013, EC 3.1.3.15). Catalysed by histidinol-phosphatase (PHP family): CH63R_04836.
9. L-Histidinol => L-Histidinal. L-Histidinol + NAD+ <=> L-Histidinal + NADH + H+ (R03012, EC 1.1.1.23). Catalysed by phosphoribosyl-ATP pyrophosphohydrolase / phosphoribosyl-AMP cyclohydrolase / histidinol dehydrogenase: CH63R_05802.
10. L-Histidinal => L-Histidine. L-Histidinal + H2O + NAD+ <=> L-Histidine + NADH + H+ (R01163, EC 1.1.1.23). Catalysed by phosphoribosyl-ATP pyrophosphohydrolase / phosphoribosyl-AMP cyclohydrolase / histidinol dehydrogenase: CH63R_05802.

## Shikimate pathway, phosphoenolpyruvate + erythrose-4P => chorismate (module M00022, complete in this genome)
1. Phosphoenolpyruvate + D-Erythrose 4-phosphate => 2-Dehydro-3-deoxy-D-arabino-heptonate 7-phosphate. Phosphoenolpyruvate + D-Erythrose 4-phosphate + H2O <=> 2-Dehydro-3-deoxy-D-arabino-heptonate 7-phosphate + Orthophosphate (R01826, EC 2.5.1.54). Catalysed by 3-deoxy-7-phosphoheptulonate synthase: CH63R_00801, CH63R_06748.
2. 2-Dehydro-3-deoxy-D-arabino-heptonate 7-phosphate => 3-Dehydroquinate. 2-Dehydro-3-deoxy-D-arabino-heptonate 7-phosphate <=> 3-Dehydroquinate + Orthophosphate (R03083, EC 4.2.3.4). Catalysed by 3-dehydroquinate synthase: CH63R_04767; pentafunctional AROM polypeptide: CH63R_12832.
3. 3-Dehydroquinate => 3-Dehydroshikimate. 3-Dehydroquinate <=> 3-Dehydroshikimate + H2O (R03084, EC 4.2.1.10). Catalysed by 3-dehydroquinate dehydratase I: CH63R_09079; 3-dehydroquinate dehydratase II: CH63R_07107; pentafunctional AROM polypeptide: CH63R_12832.
4. 3-Dehydroshikimate => Shikimate. Shikimate + NADP+ <=> 3-Dehydroshikimate + NADPH + H+ (R02413, EC 1.1.1.25). Catalysed by pentafunctional AROM polypeptide: CH63R_12832.
5. Shikimate => Shikimate 3-phosphate. ATP + Shikimate <=> ADP + Shikimate 3-phosphate (R02412, EC 2.7.1.71). Catalysed by pentafunctional AROM polypeptide: CH63R_12832.
6. Shikimate 3-phosphate => 5-O-(1-Carboxyvinyl)-3-phosphoshikimate. Phosphoenolpyruvate + Shikimate 3-phosphate <=> Orthophosphate + 5-O-(1-Carboxyvinyl)-3-phosphoshikimate (R03460, EC 2.5.1.19). Catalysed by pentafunctional AROM polypeptide: CH63R_12832.
7. 5-O-(1-Carboxyvinyl)-3-phosphoshikimate => Chorismate. 5-O-(1-Carboxyvinyl)-3-phosphoshikimate <=> Chorismate + Orthophosphate (R01714, EC 4.2.3.5). Catalysed by chorismate synthase: CH63R_10838.

## Lysine biosynthesis, AAA pathway, 2-oxoglutarate => 2-aminoadipate => lysine (module M00030, complete in this genome)
1. 2-Oxoglutarate + Acetyl-CoA => (R)-2-Hydroxybutane-1,2,4-tricarboxylate. Acetyl-CoA + H2O + 2-Oxoglutarate <=> (R)-2-Hydroxybutane-1,2,4-tricarboxylate + CoA (R00271, EC 2.3.3.14). Catalysed by homocitrate synthase: CH63R_05833.
2. (R)-2-Hydroxybutane-1,2,4-tricarboxylate => (Z)-But-1-ene-1,2,4-tricarboxylate. (R)-2-Hydroxybutane-1,2,4-tricarboxylate <=> (Z)-But-1-ene-1,2,4-tricarboxylate + H2O (R03444, EC 4.2.1.-). Catalysed by homoaconitase: CH63R_09120.
3. (Z)-But-1-ene-1,2,4-tricarboxylate => Homoisocitrate. Homoisocitrate <=> (Z)-But-1-ene-1,2,4-tricarboxylate + H2O (R04371, EC 4.2.1.36). Catalysed by homoaconitate hydratase: CH63R_04010, CH63R_10446.
4. Homoisocitrate => 2-Oxoadipate. Homoisocitrate + NAD+ <=> 2-Oxoadipate + CO2 + NADH + H+ (R01934, EC 1.1.1.87). Catalysed by homoisocitrate dehydrogenase: CH63R_06308.
5. 2-Oxoadipate <=> L-2-Aminoadipate. L-2-Aminoadipate + 2-Oxoglutarate <=> 2-Oxoadipate + L-Glutamate (R01939, EC 2.6.1.39). Catalysed by aromatic amino acid aminotransferase I / 2-aminoadipate transaminase: CH63R_00489.
6. L-2-Aminoadipate => L-2-Aminoadipate adenylate. L-2-Aminoadipate + ATP <=> L-2-Aminoadipate adenylate + Diphosphate (R03098, EC 1.2.1.95). Catalysed by L-2-aminoadipate reductase: CH63R_10366.
7. L-2-Aminoadipate adenylate => alpha-Aminoadipoyl-S-acyl enzyme. L-2-Aminoadipate adenylate + Holo-Lys2 <=> alpha-Aminoadipoyl-S-acyl enzyme + AMP (R04863, EC 1.2.1.95). Catalysed by L-2-aminoadipate reductase: CH63R_10366.
8. alpha-Aminoadipoyl-S-acyl enzyme => L-2-Aminoadipate 6-semialdehyde. alpha-Aminoadipoyl-S-acyl enzyme + NADPH + H+ <=> L-2-Aminoadipate 6-semialdehyde + Holo-Lys2 + NADP+ (R04390, EC 1.2.1.95). Catalysed by L-2-aminoadipate reductase: CH63R_10366.
9. L-2-Aminoadipate 6-semialdehyde => N6-(L-1,3-Dicarboxypropyl)-L-lysine. N6-(L-1,3-Dicarboxypropyl)-L-lysine + NADP+ + H2O <=> L-Glutamate + L-2-Aminoadipate 6-semialdehyde + NADPH + H+ (R02315, EC 1.5.1.10). Catalysed by saccharopine dehydrogenase (NADP+, L-glutamate forming): CH63R_03270, CH63R_08861.
10. N6-(L-1,3-Dicarboxypropyl)-L-lysine => L-Lysine. N6-(L-1,3-Dicarboxypropyl)-L-lysine + NAD+ + H2O <=> L-Lysine + 2-Oxoglutarate + NADH + H+ (R00715, EC 1.5.1.7). Catalysed by saccharopine dehydrogenase (NAD+, L-lysine forming): CH63R_05808.

## Tryptophan biosynthesis, chorismate => tryptophan (module M00023, complete in this genome)
1. Chorismate => Anthranilate. Chorismate + Ammonia <=> Anthranilate + Pyruvate + H2O (R00985, EC 4.1.3.27). Catalysed by anthranilate synthase component I: CH63R_10249; anthranilate synthase / indole-3-glycerol phosphate synthase / phosphoribosylanthranilate isomerase: CH63R_02364. Alternatively: Chorismate + L-Glutamine <=> Anthranilate + Pyruvate + L-Glutamate (R00986, EC 4.1.3.27). Catalysed by anthranilate synthase component I: CH63R_10249; anthranilate synthase / indole-3-glycerol phosphate synthase / phosphoribosylanthranilate isomerase: CH63R_02364.
2. Anthranilate => N-(5-Phospho-D-ribosyl)anthranilate. N-(5-Phospho-D-ribosyl)anthranilate + Diphosphate <=> Anthranilate + 5-Phospho-alpha-D-ribose 1-diphosphate (R01073, EC 2.4.2.18). Catalysed by anthranilate phosphoribosyltransferase: CH63R_00060.
3. N-(5-Phospho-D-ribosyl)anthranilate <=> 1-(2-Carboxyphenylamino)-1-deoxy-D-ribulose 5-phosphate (R03509, EC 5.3.1.24). Catalysed by anthranilate synthase / indole-3-glycerol phosphate synthase / phosphoribosylanthranilate isomerase: CH63R_02364.
4. 1-(2-Carboxyphenylamino)-1-deoxy-D-ribulose 5-phosphate => Indoleglycerol phosphate. 1-(2-Carboxyphenylamino)-1-deoxy-D-ribulose 5-phosphate <=> Indoleglycerol phosphate + CO2 + H2O (R03508, EC 4.1.1.48). Catalysed by anthranilate synthase / indole-3-glycerol phosphate synthase / phosphoribosylanthranilate isomerase: CH63R_02364.
5. Indoleglycerol phosphate => L-Tryptophan. L-Serine + Indoleglycerol phosphate <=> L-Tryptophan + D-Glyceraldehyde 3-phosphate + H2O (R02722, EC 4.2.1.20). Catalysed by tryptophan synthase: CH63R_07905.

## Ornithine biosynthesis, glutamate => ornithine (module M00028, complete in this genome)
1. L-Glutamate => N-Acetyl-L-glutamate. Acetyl-CoA + L-Glutamate <=> CoA + N-Acetyl-L-glutamate (R00259, EC 2.3.1.1). Catalysed by amino-acid N-acetyltransferase: CH63R_04529; glutamate N-acetyltransferase / amino-acid N-acetyltransferase: CH63R_04276.
2. N-Acetyl-L-glutamate => N-Acetyl-L-glutamate 5-phosphate. ATP + N-Acetyl-L-glutamate <=> ADP + N-Acetyl-L-glutamate 5-phosphate (R02649, EC 2.7.2.8). Catalysed by N-acetyl-gamma-glutamyl-phosphate reductase / acetylglutamate kinase: CH63R_07174.
3. N-Acetyl-L-glutamate 5-phosphate => N-Acetyl-L-glutamate 5-semialdehyde. N-Acetyl-L-glutamate 5-semialdehyde + Orthophosphate + NADP+ <=> N-Acetyl-L-glutamate 5-phosphate + NADPH + H+ (R03443, EC 1.2.1.38). Catalysed by N-acetyl-gamma-glutamyl-phosphate reductase / acetylglutamate kinase: CH63R_07174.
4. N-Acetyl-L-glutamate 5-semialdehyde => N-Acetylornithine. N-Acetylornithine + 2-Oxoglutarate <=> N-Acetyl-L-glutamate 5-semialdehyde + L-Glutamate (R02283, EC 2.6.1.11). Catalysed by acetylornithine aminotransferase: CH63R_10768.
5. N-Acetylornithine => L-Ornithine. N-Acetylornithine + H2O <=> Acetate + L-Ornithine (R00669, EC 3.5.1.14, 3.5.1.16). Catalysed by acetylornithine deacetylase: CH63R_01537, CH63R_11034; aminoacylase: CH63R_12110. Alternatively: N-Acetylornithine + L-Glutamate <=> L-Ornithine + N-Acetyl-L-glutamate (R02282, EC 2.3.1.35). Catalysed by glutamate N-acetyltransferase / amino-acid N-acetyltransferase: CH63R_04276.

## Glycolysis, core module involving three-carbon compounds (module M00002, complete in this genome)
1. Glycerone phosphate <=> D-Glyceraldehyde 3-phosphate. D-Glyceraldehyde 3-phosphate <=> Glycerone phosphate (R01015, EC 5.3.1.1). Catalysed by triosephosphate isomerase (TIM): CH63R_02400, CH63R_12167.
2. D-Glyceraldehyde 3-phosphate <=> 3-Phospho-D-glyceroyl phosphate. D-Glyceraldehyde 3-phosphate + Orthophosphate + NAD+ <=> 3-Phospho-D-glyceroyl phosphate + NADH + H+ (R01061, EC 1.2.1.12). Catalysed by glyceraldehyde 3-phosphate dehydrogenase (phosphorylating): CH63R_10139.
3. 3-Phospho-D-glyceroyl phosphate <=> 3-Phospho-D-glycerate. ATP + 3-Phospho-D-glycerate <=> ADP + 3-Phospho-D-glyceroyl phosphate (R01512, EC 2.7.2.3). Catalysed by phosphoglycerate kinase: CH63R_00036.
4. 3-Phospho-D-glycerate <=> 2-Phospho-D-glycerate. 2-Phospho-D-glycerate <=> 3-Phospho-D-glycerate (R01518, EC 5.4.2.12). Catalysed by 2,3-bisphosphoglycerate-independent phosphoglycerate mutase: CH63R_01359.
5. 2-Phospho-D-glycerate <=> Phosphoenolpyruvate. 2-Phospho-D-glycerate <=> Phosphoenolpyruvate + H2O (R00658, EC 4.2.1.11). Catalysed by enolase 1/2/3: CH63R_01087.
6. Phosphoenolpyruvate => Pyruvate. ATP + Pyruvate <=> ADP + Phosphoenolpyruvate (R00200, EC 2.7.1.40). Catalysed by pyruvate kinase: CH63R_14178.

## Pentose phosphate pathway, non-oxidative phase, fructose-6P => ribose-5P (module M00007, complete in this genome)
1. D-Fructose 6-phosphate + D-Glyceraldehyde 3-phosphate <=> D-Erythrose 4-phosphate + D-Xylulose 5-phosphate (R01067, EC 2.2.1.1). Catalysed by transketolase: CH63R_08742.
2. D-Erythrose 4-phosphate + D-Fructose 6-phosphate <=> Sedoheptulose 7-phosphate + D-Glyceraldehyde 3-phosphate. Sedoheptulose 7-phosphate + D-Glyceraldehyde 3-phosphate <=> D-Erythrose 4-phosphate + D-Fructose 6-phosphate (R08575, EC 2.2.1.2). Catalysed by transaldolase: CH63R_07092, CH63R_07184.
3. Sedoheptulose 7-phosphate + D-Glyceraldehyde 3-phosphate <=> D-Ribose 5-phosphate + D-Xylulose 5-phosphate (R01641, EC 2.2.1.1). Catalysed by transketolase: CH63R_08742.
4. D-Xylulose 5-phosphate <=> D-Ribulose 5-phosphate. D-Ribulose 5-phosphate <=> D-Xylulose 5-phosphate (R01529, EC 5.1.3.1). Catalysed by ribulose-phosphate 3-epimerase: CH63R_11804.
5. D-Ribulose 5-phosphate <=> D-Ribose 5-phosphate. D-Ribose 5-phosphate <=> D-Ribulose 5-phosphate (R01056, EC 5.3.1.6). Catalysed by ribose 5-phosphate isomerase A: CH63R_04907; ribose 5-phosphate isomerase B: CH63R_12166.

## Citrate cycle, first carbon oxidation, oxaloacetate => 2-oxoglutarate (module M00010, complete in this genome)
1. Oxaloacetate + Acetyl-CoA => Citrate. Citrate + CoA <=> Acetyl-CoA + H2O + Oxaloacetate (R00351, EC 2.3.3.1, 2.3.3.5). Catalysed by citrate synthase: CH63R_06685, CH63R_06953, CH63R_12651.
2. Citrate => Isocitrate. Citrate <=> cis-Aconitate + H2O (R01325, EC 4.2.1.3). Catalysed by aconitate hydratase: CH63R_06152, CH63R_11912. Then: Isocitrate <=> cis-Aconitate + H2O (R01900, EC 4.2.1.3). Catalysed by aconitate hydratase: CH63R_06152, CH63R_11912. Alternatively: Citrate <=> Isocitrate (R01324, EC 4.2.1.3). Catalysed by aconitate hydratase: CH63R_06152, CH63R_11912.
3. Isocitrate => 2-Oxoglutarate. Isocitrate + NADP+ <=> Oxalosuccinate + NADPH + H+ (R01899, EC 1.1.1.42). Catalysed by isocitrate dehydrogenase: CH63R_09103. Then: Oxalosuccinate <=> 2-Oxoglutarate + CO2 (R00268, EC 1.1.1.42). Catalysed by isocitrate dehydrogenase: CH63R_09103. Alternatively: Isocitrate + NADP+ <=> 2-Oxoglutarate + CO2 + NADPH + H+ (R00267, EC 1.1.1.42). Catalysed by isocitrate dehydrogenase: CH63R_09103. Alternatively: Isocitrate + NAD+ <=> 2-Oxoglutarate + CO2 + NADH + H+ (R00709, EC 1.1.1.41). Catalysed by isocitrate dehydrogenase (NAD+): CH63R_07762, CH63R_11198.

## Serine biosynthesis, glycerate-3P => serine (module M00020, complete in this genome)
1. 3-Phospho-D-glycerate <=> 3-Phosphonooxypyruvate. 3-Phospho-D-glycerate + NAD+ <=> 3-Phosphonooxypyruvate + NADH + H+ (R01513, EC 1.1.1.95). Catalysed by D-3-phosphoglycerate dehydrogenase / 2-oxoglutarate reductase: CH63R_04482, CH63R_08136.
2. 3-Phosphonooxypyruvate <=> O-Phospho-L-serine. O-Phospho-L-serine + 2-Oxoglutarate <=> 3-Phosphonooxypyruvate + L-Glutamate (R04173, EC 2.6.1.52). Catalysed by phosphoserine aminotransferase: CH63R_09384.
3. O-Phospho-L-serine => L-Serine. O-Phospho-L-serine + H2O <=> L-Serine + Orthophosphate (R00582, EC 3.1.3.3). Catalysed by phosphoserine phosphatase: CH63R_07261.

## Phenylalanine biosynthesis, chorismate => phenylpyruvate => phenylalanine (module M00024, complete in this genome)
1. Chorismate <=> Prephenate (R01715, EC 5.4.99.5). Catalysed by chorismate mutase: CH63R_07882.
2. Prephenate => Phenylpyruvate. Prephenate <=> Phenylpyruvate + H2O + CO2 (R01373, EC 4.2.1.51). Catalysed by prephenate dehydratase: CH63R_02307.
3. Phenylpyruvate => L-Phenylalanine. L-Phenylalanine + 2-Oxoglutarate <=> Phenylpyruvate + L-Glutamate (R00694, EC 2.6.1.1, 2.6.1.5, 2.6.1.57, 2.6.1.9). Catalysed by histidinol-phosphate aminotransferase: CH63R_07816; aromatic amino acid aminotransferase I / 2-aminoadipate transaminase: CH63R_00489; aspartate aminotransferase, cytoplasmic: CH63R_01328, CH63R_04917, CH63R_05001; aspartate aminotransferase, mitochondrial: CH63R_07908.

## Tyrosine biosynthesis, chorismate => HPP => tyrosine (module M00025, complete in this genome)
1. Chorismate => Prephenate. Reaction R01715 (CH63R_07882), as in step 1 of module M00024.
2. Prephenate => 3-(4-Hydroxyphenyl)pyruvate. Prephenate + NADP+ <=> 3-(4-Hydroxyphenyl)pyruvate + CO2 + NADPH + H+ (R01730, EC 1.3.1.13). Catalysed by prephenate dehydrogenase (NADP+): CH63R_02006.
3. 3-(4-Hydroxyphenyl)pyruvate => L-Tyrosine. L-Tyrosine + 2-Oxoglutarate <=> 3-(4-Hydroxyphenyl)pyruvate + L-Glutamate (R00734, EC 2.6.1.1, 2.6.1.5, 2.6.1.57, 2.6.1.9). Catalysed by histidinol-phosphate aminotransferase: CH63R_07816; aromatic amino acid aminotransferase I / 2-aminoadipate transaminase: CH63R_00489; aspartate aminotransferase, cytoplasmic: CH63R_01328, CH63R_04917, CH63R_05001; aspartate aminotransferase, mitochondrial: CH63R_07908.

## Proline biosynthesis, glutamate => proline (module M00015, complete in this genome)
1. L-Glutamate => L-Glutamyl 5-phosphate. ATP + L-Glutamate <=> ADP + L-Glutamyl 5-phosphate (R00239, EC 2.7.2.11). Catalysed by glutamate 5-kinase: CH63R_02821.
2. L-Glutamyl 5-phosphate => L-Glutamate 5-semialdehyde. L-Glutamate 5-semialdehyde + Orthophosphate + NADP+ <=> L-Glutamyl 5-phosphate + NADPH + H+ (R03313, EC 1.2.1.41). Catalysed by glutamate-5-semialdehyde dehydrogenase: CH63R_09053.
3. L-Glutamate 5-semialdehyde => (S)-1-Pyrroline-5-carboxylate. L-Glutamate 5-semialdehyde <=> (S)-1-Pyrroline-5-carboxylate + H2O (R03314). Non-enzymatic.
4. (S)-1-Pyrroline-5-carboxylate => L-Proline. L-Proline + NADP+ <=> (S)-1-Pyrroline-5-carboxylate + NADPH + H+ (R01251, EC 1.5.1.2). Catalysed by pyrroline-5-carboxylate reductase: CH63R_02675, CH63R_03839, CH63R_10528.

## Arginine biosynthesis, ornithine => arginine (module M00844, complete in this genome)
1. Carbamoyl phosphate + L-Ornithine => L-Citrulline. Carbamoyl phosphate + L-Ornithine <=> Orthophosphate + L-Citrulline (R01398, EC 2.1.3.3). Catalysed by ornithine carbamoyltransferase: CH63R_10106.
2. L-Citrulline + L-Aspartate => N-(L-Arginino)succinate. ATP + L-Citrulline + L-Aspartate <=> AMP + Diphosphate + N-(L-Arginino)succinate (R01954, EC 6.3.4.5). Catalysed by argininosuccinate synthase: CH63R_06108, CH63R_12491.
3. N-(L-Arginino)succinate => L-Arginine + Fumarate. N-(L-Arginino)succinate <=> Fumarate + L-Arginine (R01086, EC 4.3.2.1). Catalysed by argininosuccinate lyase: CH63R_11852, CH63R_13144.

## Cysteine biosynthesis, homocysteine + serine => cysteine (module M00338, complete in this genome)
1. L-Serine + L-Homocysteine => L-Cystathionine. L-Serine + L-Homocysteine <=> L-Cystathionine + H2O (R01290, EC 4.2.1.22). Catalysed by cystathionine beta-synthase: CH63R_03324.
2. L-Cystathionine => L-Cysteine. L-Cystathionine + H2O <=> L-Cysteine + Ammonia + 2-Oxobutanoate (R01001, EC 4.4.1.1). Catalysed by cystathionine gamma-lyase: CH63R_11651.

## Formaldehyde assimilation, ribulose monophosphate pathway (module M00345, partly present)
1. D-Ribulose 5-phosphate + Formaldehyde <=> D-arabino-Hex-3-ulose 6-phosphate. Reaction R05338.
2. D-arabino-Hex-3-ulose 6-phosphate <=> D-Fructose 6-phosphate. Reaction R05339.
3. D-Fructose 6-phosphate <=> D-Fructose 1,6-bisphosphate. ATP + D-Fructose 6-phosphate <=> ADP + D-Fructose 1,6-bisphosphate (R00756, EC 2.7.1.11). Catalysed by 6-phosphofructokinase 1: CH63R_07580.
4. D-Fructose 1,6-bisphosphate <=> D-Glyceraldehyde 3-phosphate. D-Fructose 1,6-bisphosphate <=> Glycerone phosphate + D-Glyceraldehyde 3-phosphate (R01068, EC 4.1.2.13). Catalysed by fructose-bisphosphate aldolase, class II: CH63R_06123, CH63R_06281, CH63R_06423.

## Further reactions
* L-Aspartate 4-semialdehyde => (2S,4S)-4-Hydroxy-2,3,4,5-tetrahydrodipicolinate. L-Aspartate 4-semialdehyde + Pyruvate <=> (2S,4S)-4-Hydroxy-2,3,4,5-tetrahydrodipicolinate + H2O (R10147, EC 4.3.3.7). Catalysed by 4-hydroxy-tetrahydrodipicolinate synthase: CH63R_05271.
* N-Acetyl-L-citrulline => L-Citrulline. N-Acetyl-L-citrulline + H2O <=> Acetate + L-Citrulline (R09107, EC 3.5.1.16). Catalysed by acetylornithine deacetylase: CH63R_01537, CH63R_11034.
* L-Threonine => 2-Oxobutanoate. L-Threonine <=> 2-Oxobutanoate + Ammonia (R00996, EC 4.3.1.19). Catalysed by threonine dehydratase: CH63R_06194, CH63R_09290.
* L-Methionine => S-Adenosyl-L-methionine. Orthophosphate + Diphosphate + S-Adenosyl-L-methionine <=> ATP + L-Methionine + H2O (R00177, EC 2.5.1.6). Catalysed by S-adenosylmethionine synthetase: CH63R_11682.
* L-Arginine => L-Ornithine + Urea. L-Arginine + H2O <=> L-Ornithine + Urea (R00551, EC 3.5.3.1). Catalysed by arginase: CH63R_09701, CH63R_11462.
* O-Phospho-L-homoserine => L-Threonine. O-Phospho-L-homoserine + H2O <=> L-Threonine + Orthophosphate (R01466, EC 4.2.3.1). Catalysed by threonine synthase: CH63R_10312.
* D-erythro-3-Methylmalate => 2-Oxobutanoate. 2-Oxobutanoate + CO2 + NADH + H+ <=> D-erythro-3-Methylmalate + NAD+ (R00994, EC 1.1.1.85). Catalysed by 3-isopropylmalate dehydrogenase: CH63R_02735, CH63R_09534.
* L-Arogenate => L-Phenylalanine. L-Arogenate <=> L-Phenylalanine + H2O + CO2 (R00691, EC 4.2.1.51). Catalysed by prephenate dehydratase: CH63R_02307.
* O-Acetyl-L-serine + Hydrogen sulfide => L-Cysteine. O-Acetyl-L-serine + Hydrogen sulfide <=> L-Cysteine + Acetate (R00897, EC 2.5.1.47). Catalysed by cysteine synthase: CH63R_02959, CH63R_05779; O-acetylhomoserine/O-acetylserine sulfhydrylase: CH63R_06584, CH63R_11028, CH63R_12289, CH63R_12662.
* D-Ribose 5-phosphate => 5-Phospho-alpha-D-ribose 1-diphosphate. ATP + D-Ribose 5-phosphate <=> AMP + 5-Phospho-alpha-D-ribose 1-diphosphate (R01049, EC 2.7.6.1). Catalysed by ribose-phosphate pyrophosphokinase: CH63R_04954, CH63R_10157, CH63R_10402.
* Pyruvate => Oxaloacetate. ATP + Pyruvate + HCO3- <=> ADP + Orthophosphate + Oxaloacetate (R00344, EC 6.4.1.1). Catalysed by pyruvate carboxylase: CH63R_11359.
* 3-Methyl-2-oxobutanoic acid => alpha-Isopropylmalate. alpha-Isopropylmalate + CoA <=> Acetyl-CoA + 3-Methyl-2-oxobutanoic acid + H2O (R01213, EC 2.3.3.13). Catalysed by 2-isopropylmalate synthase: CH63R_01221, CH63R_09532.
* alpha-Isopropylmalate => (2R,3S)-3-Isopropylmalate. (2R,3S)-3-Isopropylmalate <=> alpha-Isopropylmalate (R10170, EC 4.2.1.33). Catalysed by 3-isopropylmalate dehydratase: CH63R_07860.
* (2R,3S)-3-Isopropylmalate => 4-Methyl-2-oxopentanoate. (2R,3S)-3-Isopropylmalate + NAD+ <=> 4-Methyl-2-oxopentanoate + CO2 + NADH + H+ (R10052, EC 1.1.1.85). Catalysed by 3-isopropylmalate dehydrogenase: CH63R_02735, CH63R_09534.
* L-Aspartate <=> Oxaloacetate. L-Aspartate + 2-Oxoglutarate <=> Oxaloacetate + L-Glutamate (R00355, EC 2.6.1.1). Catalysed by aspartate aminotransferase, cytoplasmic: CH63R_01328, CH63R_04917, CH63R_05001; aspartate aminotransferase, mitochondrial: CH63R_07908.
* L-Aspartate => L-Asparagine. ATP + L-Aspartate + L-Glutamine + H2O <=> AMP + Diphosphate + L-Asparagine + L-Glutamate (R00578, EC 6.3.5.4). Catalysed by asparagine synthase (glutamine-hydrolysing): CH63R_00097, CH63R_08654, CH63R_08821, CH63R_10076, CH63R_13903.
* L-Glutamate => L-Glutamine. ATP + L-Glutamate + Ammonia <=> ADP + Orthophosphate + L-Glutamine (R00253, EC 6.3.1.2). Catalysed by glutamine synthetase: CH63R_06956, CH63R_08842.
* L-Threonine <=> Glycine. L-Threonine <=> Glycine + Acetaldehyde (R00751, EC 4.1.2.48). Catalysed by threonine aldolase: CH63R_00609, CH63R_01098.
* Glycine <=> L-Serine. 5,10-Methylenetetrahydrofolate + Glycine + H2O <=> Tetrahydrofolate + L-Serine (R00945, EC 2.1.2.1). Catalysed by glycine hydroxymethyltransferase: CH63R_01190, CH63R_09442.
* L-Serine => Pyruvate. L-Serine <=> Pyruvate + Ammonia (R00220, EC 4.3.1.19). Catalysed by threonine dehydratase: CH63R_06194, CH63R_09290.
* L-2-Aminoadipate => L-2-Aminoadipate 6-semialdehyde. L-2-Aminoadipate 6-semialdehyde + NADP+ + AMP + Diphosphate <=> L-2-Aminoadipate + NADPH + H+ + ATP (R11679, EC 1.2.1.95). Catalysed by L-2-aminoadipate reductase: CH63R_10366.
* 2-Oxoglutarate <=> L-Glutamate. L-Alanine + 2-Oxoglutarate <=> Pyruvate + L-Glutamate (R00258, EC 2.6.1.2). Catalysed by alanine transaminase: CH63R_08094.
* (S)-1-Pyrroline-5-carboxylate => L-Proline. L-Proline + NAD+ <=> (S)-1-Pyrroline-5-carboxylate + NADH + H+ (R01248, EC 1.5.1.2). Catalysed by pyrroline-5-carboxylate reductase: CH63R_02675, CH63R_03839, CH63R_10528.
* O-Phospho-L-serine => L-Cysteine. O-Phospho-L-serine + Hydrogen sulfide <=> L-Cysteine + Orthophosphate (R07274, EC 2.5.1.47). Catalysed by cysteine synthase: CH63R_02959, CH63R_05779.
* L-Histidinol => L-Histidine. L-Histidinol + 2 NAD+ + H2O <=> L-Histidine + 2 NADH + 2 H+ (R01158, EC 1.1.1.23). Catalysed by phosphoribosyl-ATP pyrophosphohydrolase / phosphoribosyl-AMP cyclohydrolase / histidinol dehydrogenase: CH63R_05802.
* L-Leucine <=> 4-Methyl-2-oxopentanoate. L-Leucine + 2-Oxoglutarate <=> 4-Methyl-2-oxopentanoate + L-Glutamate (R01090, EC 2.6.1.42). Catalysed by branched-chain amino acid aminotransferase: CH63R_08074, CH63R_08517, CH63R_09531, CH63R_09767, CH63R_11132, CH63R_14083.

## Other genes on the map
* CH63R_12724: Glutamate synthase [K00264; EC 1.4.1.14]

## Modules complete in this genome
* Valine/isoleucine biosynthesis, pyruvate => valine / 2-oxobutanoate => isoleucine (M00019)
* Serine biosynthesis, glycerate-3P => serine (M00020)
* Shikimate pathway, phosphoenolpyruvate + erythrose-4P => chorismate (M00022)
* Tryptophan biosynthesis, chorismate => tryptophan (M00023)
* Phenylalanine biosynthesis, chorismate => phenylpyruvate => phenylalanine (M00024)
* Tyrosine biosynthesis, chorismate => HPP => tyrosine (M00025)
* Histidine biosynthesis, PRPP => histidine (M00026)
* Ornithine biosynthesis, glutamate => ornithine (M00028)
* Lysine biosynthesis, AAA pathway, 2-oxoglutarate => 2-aminoadipate => lysine (M00030)
* Cysteine biosynthesis, homocysteine + serine => cysteine (M00338)
* Citrate cycle, first carbon oxidation, oxaloacetate => 2-oxoglutarate (M00010)
* Glycolysis, core module involving three-carbon compounds (M00002)
* PRPP biosynthesis, ribose-5P => PRPP (M00005)
* Lysine biosynthesis, 2-oxoglutarate => 2-oxoadipate (M00433)
* Pentose phosphate pathway, non-oxidative phase, fructose-6P => ribose-5P (M00007)
* Proline biosynthesis, glutamate => proline (M00015)
* Methionine biosynthesis, aspartate => homoserine => methionine (M00017)
* Threonine biosynthesis, aspartate => homoserine => threonine (M00018)
* Isoleucine biosynthesis, threonine => 2-oxobutanoate => isoleucine (M00570)
* Leucine biosynthesis, 2-oxoisovalerate => 2-oxoisocaproate (M00432)
* Arginine biosynthesis, ornithine => arginine (M00844)
